One subsystem of bin_41 (hariszaf/microbetag), a genome-scale metabolic model of an organism or community that the file does not name: 3 reactions and 3 genes.
The model file names no subsystems; reactions are grouped by the subsystem or pathway that their identifiers have in BiGG, VMH, KEGG or MetaCyc, so a group may be only a fragment of its pathway.

1. Cellulose synthase  UDP forming
   H2O [cytosol] + 4 UDPglucose [cytosol] => Cellulose (n=4 repeating units) [periplasm] + 4 H+ [cytosol] + 4 UDP [cytosol]
   Genes: bin_41_peg_1326

2. Endo 1 4 D glucanase cellolose
   Cellulose (n=4 repeating units) + H2O => 2 Cellobiose  (periplasm)
   Genes: bin_41_peg_3921

3. Beta glucosidase  periplasmic
   Cellobiose + H2O => 2 D-Glucose  (periplasm)
   Genes: bin_41_peg_118

Genes: bin_41_peg_118, bin_41_peg_3921, bin_41_peg_1326

Subsystem: Cell Envelope Biosynthesis, Cellulose Metabolism